Model Exported from COBRA Toolbox (davissineath/oncovirus-hpv): Fatty acid oxidation (part 3 of 4)
Organism: an organism or community that the file does not name
558 reactions and 76 genes.
The model file names no subsystems; reactions are grouped by the subsystem or pathway that their identifiers have in BiGG, VMH, KEGG or MetaCyc, so a group may be only a fragment of its pathway.

294. isomerization(C18:5)m (FAOXC185m)
   3,6,9,12,15-octadecapentenoylcoa -> 2,6,9,12,15-octadecapentenoylcoa  (mitochondrion)
   Genes: HGNC:2703

295. fatty acid beta oxidation(C18:5-->C16:4)m (FAOXC185C164m)
   2,6,9,12,15-octadecapentenoylcoa + coenzyme A(4-) + water + NAD(1-) -> 4,7,10,13-hexadecatetraenoylcoa + acetyl-CoA(4-) + proton + NADH(2-)  (mitochondrion)
   Genes: HGNC:4801 and HGNC:4803 and HGNC:92

296. Beta oxidation of fatty acid (FAOXC205_5Z_8Z_11Z_14Z_17Zm)
   coenzyme A(4-) + FAD + water + NAD(1-) + (5Z,8Z,11Z,14Z,17Z)-icosapentaenoyl-CoA(4-) -> acetyl-CoA(4-) + FADH2(2-) + proton + NADH(2-) + C18:5 fatty acyl-coa, derived from C20:5  (mitochondrion)
   Genes: (HGNC:21497 and HGNC:4801 and HGNC:4803) or (HGNC:30211 and HGNC:4801 and HGNC:4803) or (HGNC:4801 and HGNC:4803 and HGNC:88) or (HGNC:4801 and HGNC:4803 and HGNC:92)

297. Beta oxidation of fatty acid (FAOXC185_3Z_6Z_9Z_12Z_15Zm)
   coenzyme A(4-) + water + NAD(1-) + C18:5 fatty acyl-coa, derived from C20:5 -> acetyl-CoA(4-) + proton + NADH(2-) + C16:4 fatty acyl-coa, derived from C18:4  (mitochondrion)
   Genes: (HGNC:14601 and HGNC:4801 and HGNC:4803) or (HGNC:2703 and HGNC:4801 and HGNC:4803)

298. Beta oxidation of long chain fatty acid (FAOXC226205m)
   docosahexaenoyl-CoA(4-) + coenzyme A(4-) + FAD + water + NAD(1-) + NADPH(4-) -> acetyl-CoA(4-) + FADH2(2-) + NADH(2-) + NADP(3-) + (5Z,8Z,11Z,14Z,17Z)-icosapentaenoyl-CoA(4-)  (mitochondrion)
   Genes: (HGNC:14601 and HGNC:21497 and HGNC:2753 and HGNC:4801 and HGNC:4803) or (HGNC:14601 and HGNC:2753 and HGNC:30211 and HGNC:4801 and HGNC:4803) or (HGNC:14601 and HGNC:2753 and HGNC:4801 and HGNC:4803 and HGNC:88) or (HGNC:14601 and HGNC:2753 and HGNC:4801 and HGNC:4803 and HGNC:92) or (HGNC:21497 and HGNC:2703 and HGNC:2753 and HGNC:4801 and HGNC:4803) or (HGNC:2703 and HGNC:2753 and HGNC:30211 and HGNC:4801 and HGNC:4803) or (HGNC:2703 and HGNC:2753 and HGNC:4801 and HGNC:4803 and HGNC:88) or (HGNC:2703 and HGNC:2753 and HGNC:4801 and HGNC:4803 and HGNC:92)

299. Octanoyl-CoA:L-carnitine O-octanoyltransferase EC:2.3.1.137 (r0636)
   O-octanoyl-L-carnitine + coenzyme A(4-) -> (R)-carnitine + octanoyl-CoA(4-)  (mitochondrion)

300. fatty acid beta oxidation(C11-->C9)m (FAOXC11C9m)
   coenzyme A(4-) + FAD + water + 3 proton + NAD(1-) + undecanoylcoa -> acetyl-CoA(4-) + FADH2(2-) + NADH(2-) + nonanoyl-CoA  (mitochondrion)
   Genes: HGNC:3151 and HGNC:4799 and HGNC:83 and HGNC:89

301. fatty acid beta oxidation(C9-->C7)m (FAOXC9C7m)
   coenzyme A(4-) + FAD + water + NAD(1-) + nonanoyl-CoA -> acetyl-CoA(4-) + FADH2(2-) + proton + heptanoyl-CoA + NADH(2-)  (mitochondrion)
   Genes: HGNC:3151 and HGNC:4799 and HGNC:83 and HGNC:89

302. fatty acid beta oxidation(C7-->C5)m (FAOXC7C5m)
   coenzyme A(4-) + FAD + water + heptanoyl-CoA + NAD(1-) -> acetyl-CoA(4-) + FADH2(2-) + proton + NADH(2-) + pentanoyl-CoA  (mitochondrion)
   Genes: HGNC:3151 and HGNC:4799 and HGNC:83 and HGNC:89

303. fatty acid beta oxidation(C5-->C3)m (FAOXC5C3x)
   coenzyme A(4-) + FAD + water + NAD(1-) + pentanoyl-CoA -> acetyl-CoA(4-) + FADH2(2-) + 5 proton + NADH(2-) + propionyl-CoA(4-)  (mitochondrion)
   Genes: HGNC:3151 and HGNC:4799 and HGNC:83 and HGNC:90

304. fatty acid beta oxidation(C13-->C11)m (FAOXC13C11m)
   coenzyme A(4-) + FAD + water + NAD(1-) + tridecanoylcoa -> acetyl-CoA(4-) + FADH2(2-) + proton + NADH(2-) + undecanoylcoa  (mitochondrion)
   Genes: HGNC:4801 and HGNC:4803 and HGNC:92

305. fatty acid beta oxidation(C15-->C13)m (FAOXC15C13m)
   coenzyme A(4-) + FAD + water + NAD(1-) + pentadecanoyl Coenzyme A -> acetyl-CoA(4-) + FADH2(2-) + proton + NADH(2-) + tridecanoylcoa  (mitochondrion)
   Genes: HGNC:4801 and HGNC:4803 and HGNC:92

306. fatty acid beta oxidation(C16:2-->C14:2)m (FAOXC162C142m)
   coenzyme A(4-) + FAD + water + 7,10-hexadecadienoylcoa + NAD(1-) -> acetyl-CoA(4-) + FADH2(2-) + proton + NADH(2-) + (3E,5Z)-tetradecadienoyl-CoA(4-)  (mitochondrion)
   Genes: HGNC:4801 and HGNC:4803 and HGNC:92

307. fatty acid beta oxidation(C16:3-->C14:3)m (FAOXC163C143m)
   coenzyme A(4-) + FAD + water + 7,10,13-hexadecatrienoylcoa + NAD(1-) -> 5,8,11-tetradecatrienoylcoa + acetyl-CoA(4-) + FADH2(2-) + proton + NADH(2-)  (mitochondrion)
   Genes: HGNC:4801 and HGNC:4803 and HGNC:92

308. fatty acid beta oxidation(C18:2-->C16:2)m (FAOXC182C162m)
   coenzyme A(4-) + FAD + water + linoleoyl-CoA + NAD(1-) -> acetyl-CoA(4-) + FADH2(2-) + proton + 7,10-hexadecadienoylcoa + NADH(2-)  (mitochondrion)
   Genes: HGNC:4801 and HGNC:4803 and HGNC:92

309. fatty acid beta oxidation(C18:3-->C16:3)m (FAOXC183C163m)
   coenzyme A(4-) + FAD + water + alpha-linolenoyl-CoA + NAD(1-) -> acetyl-CoA(4-) + FADH2(2-) + proton + 7,10,13-hexadecatrienoylcoa + NADH(2-)  (mitochondrion)
   Genes: HGNC:4801 and HGNC:4803 and HGNC:92

310. fatty acid beta oxidation (C18:4-->C16:3)m (FAOXC184C163m)
   2,6,9,12-octadecatetraenoylcoa + coenzyme A(4-) + water + NAD(1-) -> 4,7,10-hexadecatrienoylcoa + acetyl-CoA(4-) + proton + NADH(2-)  (mitochondrion)
   Genes: HGNC:4801 and HGNC:4803

311. fatty acid beta oxidation(C20:4-->C18:4)m (FAOXC204C184m)
   coenzyme A(4-) + 5,8,11,14-eicosatetraenoylcoa + FAD + water + NAD(1-) -> 3,6,9,12-octadecatetraenoylcoa + acetyl-CoA(4-) + FADH2(2-) + proton + NADH(2-)  (mitochondrion)
   Genes: HGNC:4801 and HGNC:4803 and HGNC:92

312. isomerization of (C18:4)m (FAOXC184m)
   3,6,9,12-octadecatetraenoylcoa -> 2,6,9,12-octadecatetraenoylcoa  (mitochondrion)
   Genes: HGNC:2703

313. fatty acid beta oxidation(C22:5-->C20:4)m (FAOXC225C204m)
   2,7,10,13,16-docosapentenoylcoa + coenzyme A(4-) + water + NAD(1-) -> acetyl-CoA(4-) + 5,8,11,14-eicosatetraenoylcoa + proton + NADH(2-)  (mitochondrion)
   Genes: HGNC:4801 and HGNC:4803

314. fatty acid beta oxidation(C18:1-->C18:1OH)m (FAOXC181C181OHm)
   FAD + water + oleoyl-CoA(4-) -> 3-hydroxyoctadecenoylcoa + FADH2(2-)  (mitochondrion)
   Genes: HGNC:4801 and HGNC:92

315. transport of 3-hydroxyoctadecenoylcoa from mitochondria into the cytosol (HOCTDACBP)
   3-hydroxyoctadecenoylcoa [mitochondrion] <-> 3-hydroxyoctadecenoylcoa [cytoplasm]
   Genes: HGNC:2690

316. Beta oxidation fatty acid (FAOXC181_9Zm)
   coenzyme A(4-) + FAD + water + NAD(1-) + oleoyl-CoA(4-) -> acetyl-CoA(4-) + FADH2(2-) + proton + NADH(2-) + C16:1 fatty acyl-coa, derived from C18:1  (mitochondrion)
   Genes: (HGNC:21497 and HGNC:4801 and HGNC:4803) or (HGNC:4801 and HGNC:4803 and HGNC:88) or (HGNC:4801 and HGNC:4803 and HGNC:89) or (HGNC:4801 and HGNC:4803 and HGNC:92)

317. Beta oxidation fatty acid (FAOXC161_7Zm)
   coenzyme A(4-) + FAD + water + NAD(1-) + C16:1 fatty acyl-coa, derived from C18:1 -> acetyl-CoA(4-) + FADH2(2-) + proton + NADH(2-) + (5Z)-tetradecenoyl-CoA(4-)  (mitochondrion)
   Genes: (HGNC:21497 and HGNC:4801 and HGNC:4803) or (HGNC:4801 and HGNC:4803 and HGNC:88) or (HGNC:4801 and HGNC:4803 and HGNC:89) or (HGNC:4801 and HGNC:4803 and HGNC:92)

318. Beta oxidation fatty acid (FAOXC141_5Zm)
   coenzyme A(4-) + FAD + water + NAD(1-) + (5Z)-tetradecenoyl-CoA(4-) -> acetyl-CoA(4-) + FADH2(2-) + proton + NADH(2-) + C12:1 fatty acyl-coa, derived from C18:1  (mitochondrion)
   Genes: (HGNC:21497 and HGNC:4801 and HGNC:4803) or (HGNC:4801 and HGNC:4803 and HGNC:88) or (HGNC:4801 and HGNC:4803 and HGNC:89) or (HGNC:4801 and HGNC:4803 and HGNC:92)

319. Beta oxidation fatty acid (FAOXC121_3Zm)
   coenzyme A(4-) + water + NAD(1-) + C12:1 fatty acyl-coa, derived from C18:1 -> acetyl-CoA(4-) + decanoyl-CoA(4-) + proton + NADH(2-)  (mitochondrion)
   Genes: (HGNC:14601 and HGNC:4801 and HGNC:4803) or (HGNC:2703 and HGNC:4801 and HGNC:4803)

320. transport of 11-octadecenoyl carnitine into the mitochondrial matrix (OCD11CRNCACT)
   11Z-Octadecenylcarnitine [cytoplasm] <-> 11Z-Octadecenylcarnitine [mitochondrion]

321. transport of isovaleryl carnitine into the extra cellular space (IVCRNe)
   isovaleryl carnitine [cytoplasm] -> isovaleryl carnitine [extracellular space]

322. trnasport of tetradecadienoyl carnitine into extra cellular space (TETDEC2CRNe)
   tetradecadienoyl carnitine [cytoplasm] -> tetradecadienoyl carnitine [extracellular space]

323. transport of tetradecenoyl carnitine into extra cellular space (TETDECE1CRNe)
   tetradecenoyl carnitine [cytoplasm] -> tetradecenoyl carnitine [extracellular space]

324. transport of dodecenoyl carnitine into extra cellular space (DDECE1CRNe)
   dodecenoyl carnitine [cytoplasm] -> dodecenoyl carnitine [extracellular space]

325. transport of lauroyl carnitine into extra cellular space (DDECCRNe)
   O-lauroyl-L-carnitine [cytoplasm] -> O-lauroyl-L-carnitine [extracellular space]

326. trnasport of decadienoyl carnitine into the extra cellular space (DECDICRNe)
   decadienoyl carnitine [cytoplasm] -> decadienoyl carnitine [extracellular space]

327. fatty acid beta oxidation(C10:2-->C8:1)x (FAOXC102C81x)
   2,7-decadienoylcoa + coenzyme A(4-) + water + NAD(1-) -> acetyl-CoA(4-) + proton + NADH(2-) + 5-octenoylcoa  (peroxisome)
   Genes: HGNC:3247 and HGNC:5213 and HGNC:82

328. fatty acid beta oxidation(C8:1-->C6:1)x (FAOXC81C61x)
   coenzyme A(4-) + water + NAD(1-) + dioxygen + 5-octenoylcoa -> acetyl-CoA(4-) + hydrogen peroxide + proton + 3-hexenoylcoa + NADH(2-)  (peroxisome)
   Genes: HGNC:119 and HGNC:3247 and HGNC:5213 and HGNC:82

329. isomerization(C6:1)x (FAOXC61x)
   4 proton + 3-hexenoylcoa -> trans-hex-2-enoyl-CoA  (peroxisome)
   Genes: HGNC:14601 or HGNC:3247

330. fatty acid beta oxidation(C6:1-->C4:0)x (FAOXC61C4x)
   coenzyme A(4-) + water + trans-hex-2-enoyl-CoA + NAD(1-) -> acetyl-CoA(4-) + butyryl-CoA(4-) + 5 proton + NADH(2-)  (peroxisome)
   Genes: HGNC:3247 and HGNC:5213 and HGNC:82

331. fatty acid beta oxidation(C10DC-->C8DC) (FAOXC10DCC8DCx)
   coenzyme A(4-) + water + NAD(1-) + dioxygen + sebacoylcoa -> acetyl-CoA(4-) + hydrogen peroxide + proton + NADH(2-) + suberylcoa  (peroxisome)
   Genes: HGNC:119 and HGNC:3247 and HGNC:5213 and HGNC:82

332. fatty acid beta oxidation(C8DC-->C6DC)x (FAOXC8DCC6DCx)
   coenzyme A(4-) + water + NAD(1-) + dioxygen + suberylcoa -> acetyl-CoA(4-) + adipoyl-CoA + hydrogen peroxide + proton + NADH(2-)  (peroxisome)
   Genes: HGNC:119 and HGNC:3247 and HGNC:5213 and HGNC:82

333. thioesterification of adipoyl coA for release into cytosol (ADPCOAPTE)
   adipoyl-CoA + water -> adipic acid + coenzyme A(4-) + proton  (peroxisome)
   Genes: HGNC:15919

334. transport into cytosol (diffusion) (ADPACTD)
   adipic acid [peroxisome] <-> adipic acid [cytoplasm]

335. fatty acid beta xoidation(C12:1-->C10)x (FAOXC121C10x)
   coenzyme A(4-) + trans-dodec-2-enoyl-CoA(4-) + water + NAD(1-) -> acetyl-CoA(4-) + decanoyl-CoA(4-) + proton + NADH(2-)  (peroxisome)
   Genes: HGNC:3247 and HGNC:5213 and HGNC:82

336. Beta oxidation of long chain fatty acid (FAOXC10080x)
   coenzyme A(4-) + decanoyl-CoA(4-) + water + NAD(1-) + dioxygen -> acetyl-CoA(4-) + hydrogen peroxide + proton + NADH(2-) + octanoyl-CoA(4-)  (peroxisome)
   Genes: (HGNC:10606 and HGNC:119 and (HGNC:3247 or HGNC:5213)) or (HGNC:119 and (HGNC:3247 or HGNC:5213) and HGNC:82)

337. fatty acid beta oxidation(C8-->C6)x (FAOXC8C6x)
   coenzyme A(4-) + water + NAD(1-) + dioxygen + octanoyl-CoA(4-) -> acetyl-CoA(4-) + hydrogen peroxide + proton + hexanoyl-CoA(4-) + NADH(2-)  (peroxisome)
   Genes: HGNC:119 and HGNC:3247 and HGNC:5213 and HGNC:82

338. fatty acid beta oxidation(C6-->C4)x (FAOXC6C4x)
   coenzyme A(4-) + water + hexanoyl-CoA(4-) + NAD(1-) + dioxygen -> acetyl-CoA(4-) + butyryl-CoA(4-) + hydrogen peroxide + proton + NADH(2-)  (peroxisome)
   Genes: HGNC:119 and HGNC:3247 and HGNC:5213 and HGNC:82

339. fatty acid beta oxidation(C12:3-->C10:2)x (FAOXC123C102x)
   2,6,9-dodecatrienoylcoa + coenzyme A(4-) + water + NAD(1-) -> acetyl-CoA(4-) + 4,7-decadienoylcoa + proton + NADH(2-)  (peroxisome)
   Genes: HGNC:3247 and HGNC:5213 and HGNC:82

340. fatty acid beta oxidation(C10:2-->C10:3)x (FAOXC102C103x)
   4,7-decadienoylcoa + dioxygen -> 2,4,7-decatrienoylcoa + hydrogen peroxide  (peroxisome)
   Genes: HGNC:119

341. fatty acid beta oxidation(C10:3-->C10:2)x (FAOXC103C102x)
   2,4,7-decatrienoylcoa + proton + NADPH(4-) -> 3,7-decadienoylcoa + NADP(3-)  (peroxisome)
   Genes: HGNC:2754

342. isomerization(C10:2)x (FAOXC102x)
   3,7-decadienoylcoa -> 2,7-decadienoylcoa  (peroxisome)
   Genes: HGNC:14601 or HGNC:3247

343. fatty acid beta oxidation(C12DC-->C10DC)x (FAOXC12DCC10DCx)
   dodecanedioylcoa + coenzyme A(4-) + water + NAD(1-) + dioxygen -> acetyl-CoA(4-) + hydrogen peroxide + proton + NADH(2-) + sebacoylcoa  (peroxisome)
   Genes: HGNC:119 and HGNC:3247 and HGNC:5213 and HGNC:82

344. production of sebacoyl carnitine (SEBCOACROT)
   (R)-carnitine + sebacoylcoa <-> sebacoyl carnitine + coenzyme A(4-)  (peroxisome)
   Genes: HGNC:2366

345. production of dodecanedioyl carnitine (FAOXC12DCx)
   dodecanedioylcoa + (R)-carnitine <-> dodecanedioyl carnitine + coenzyme A(4-)  (peroxisome)
   Genes: HGNC:2366

346. fatty acid beta xoidation(C14:1-->C12:1)x (FAOXC141C121x)
   coenzyme A(4-) + water + NAD(1-) + dioxygen + 5-tetradecenoylcoa -> acetyl-CoA(4-) + cis-dodec-3-enoyl-CoA(4-) + hydrogen peroxide + proton + NADH(2-)  (peroxisome)
   Genes: HGNC:119 and HGNC:3247 and HGNC:5213 and HGNC:82

347. isomerization(C12:1)x (FAOXC121x)
   cis-dodec-3-enoyl-CoA(4-) -> trans-dodec-2-enoyl-CoA(4-)  (peroxisome)
   Genes: HGNC:14601 or HGNC:3247

348. fatty acid beta oxidation(C14:2-->C12:2)x (FAOXC142C122x)
   coenzyme A(4-) + water + NAD(1-) + dioxygen + (3E,5Z)-tetradecadienoyl-CoA(4-) -> (3Z,6Z)-dodecadienoyl-CoA(4-) + acetyl-CoA(4-) + hydrogen peroxide + proton + NADH(2-)  (peroxisome)
   Genes: HGNC:119 and HGNC:3247 and HGNC:5213 and HGNC:82

349. isomerization(C12:2)x (FAOXC122x)
   (3Z,6Z)-dodecadienoyl-CoA(4-) + 4 proton -> 2,6-dodecadienoylcoa  (peroxisome)
   Genes: HGNC:14601 or HGNC:3247

350. fatty acid beta oxidation(C12:2-->C10:1)x (FOAXC122C101x)
   2,6-dodecadienoylcoa + coenzyme A(4-) + water + NAD(1-) -> acetyl-CoA(4-) + cis-dec-4-enoyl-CoA + proton + NADH(2-)  (peroxisome)
   Genes: HGNC:3247 and HGNC:5213 and HGNC:82

351. RE1519 (RE1519X)
   cis-dec-4-enoyl-CoA + FAD -> (2-trans,4-cis)-deca-2,4-dienoyl-CoA + FADH2(2-)  (peroxisome)

352. RE1516 (RE1516X)
   FAD + linoleoyl-CoA <-> trans,cis,cis-2,9,12-octadecatrienoyl-CoA + FADH2(2-)  (peroxisome)

353. RE1523 (RE1523X)
   trans,cis,cis-2,9,12-octadecatrienoyl-CoA + water <-> (3S)-3-hydroxylinoleoyl-CoA  (peroxisome)
   Genes: HGNC:3247

354. fatty acid beta oxidation(C10:1-->C10:2)x (FAOXC101C102x)
   cis-dec-4-enoyl-CoA + dioxygen -> (2-trans,4-cis)-deca-2,4-dienoyl-CoA + hydrogen peroxide  (peroxisome)
   Genes: HGNC:119

355. fatty acid beta oxidation(C14:3-->C12:3)x (FAOXC143C123x)
   5,8,11-tetradecatrienoylcoa + coenzyme A(4-) + water + NAD(1-) + dioxygen -> 3,6,9-dodecatrienoylcoa + acetyl-CoA(4-) + hydrogen peroxide + proton + NADH(2-)  (peroxisome)
   Genes: HGNC:119 and HGNC:3247 and HGNC:5213 and HGNC:82

356. isomerization(C12:3)x (FAOXC123x)
   3,6,9-dodecatrienoylcoa -> 2,6,9-dodecatrienoylcoa  (peroxisome)
   Genes: HGNC:14601 or HGNC:3247

357. fatty acid beta oxidation(C14DC-->C12DC)x (FAOXC14DCC12DCx)
   tetradecanedioylcoa + coenzyme A(4-) + water + NAD(1-) + dioxygen -> acetyl-CoA(4-) + dodecanedioylcoa + hydrogen peroxide + proton + NADH(2-)  (peroxisome)
   Genes: HGNC:119 and HGNC:3247 and HGNC:5213 and HGNC:82

358. thioesterification of dodecanedioyl coa for release into cytosol (C12DCACOT)
   dodecanedioylcoa + water + proton -> coenzyme A(4-) + dodecanedioic acid  (peroxisome)
   Genes: HGNC:15919

359. fatty acid beta xoidation(C16:1-->C14:1)x (FAOXC161C141x)
   coenzyme A(4-) + water + 7-hexadecenoylcoa + NAD(1-) + dioxygen -> acetyl-CoA(4-) + hydrogen peroxide + proton + NADH(2-) + 5-tetradecenoylcoa  (peroxisome)
   Genes: HGNC:119 and HGNC:3247 and HGNC:5213 and HGNC:82

360. fatty acid beta oxidation(C16:3-->C14:2)x (FAOXC163C142x)
   2,7,10-hexadecatrienoylcoa + coenzyme A(4-) + water + NAD(1-) -> acetyl-CoA(4-) + proton + NADH(2-) + (3E,5Z)-tetradecadienoyl-CoA(4-)  (peroxisome)
   Genes: HGNC:3247 and HGNC:5213 and HGNC:82

361. fatty acid beta oxidation(C16:4-->C14:3)x (FAOXC164C143x)
   2,7,10,13-hexadecatetraenoylcoa + coenzyme A(4-) + water + NAD(1-) -> 5,8,11-tetradecatrienoylcoa + acetyl-CoA(4-) + proton + NADH(2-)  (peroxisome)
   Genes: HGNC:3247 and HGNC:5213 and HGNC:82

362. fatty acid beta oxidation(C16DC-->C14DC)x (FAOXC16DCC14DCx)
   coenzyme A(4-) + water + hexadecanedioylcoa + NAD(1-) + dioxygen -> acetyl-CoA(4-) + tetradecanedioylcoa + hydrogen peroxide + proton + NADH(2-)  (peroxisome)
   Genes: HGNC:119 and HGNC:3247 and HGNC:5213 and HGNC:82

363. fatty acid beta xoidation(C18:1-->C16:1)x (FAOXC181C161x)
   coenzyme A(4-) + water + NAD(1-) + dioxygen + oleoyl-CoA(4-) -> acetyl-CoA(4-) + hydrogen peroxide + proton + 7-hexadecenoylcoa + NADH(2-)  (peroxisome)
   Genes: HGNC:119 and HGNC:3247 and HGNC:5213 and HGNC:82

364. fatty acid beta oxidation(C18:4-->C16:3)x (FAOXC184C163x)
   2,6,9,12-octadecatetraenoylcoa + coenzyme A(4-) + water + NAD(1-) -> 4,7,10-hexadecatrienoylcoa + acetyl-CoA(4-) + proton + NADH(2-)  (peroxisome)
   Genes: HGNC:3247 and HGNC:5213 and HGNC:82

365. fatty acid beta oxidation(C16:3-->C16:4)x (FAOXC163C164x)
   4,7,10-hexadecatrienoylcoa + dioxygen -> hydrogen peroxide + 2,4,7,10-hexadecatetraenoylcoa  (peroxisome)
   Genes: HGNC:119

366. fatty acid beta oxidation(C16:4-->C16:3)x (FAOXC164C163x)
   proton + 2,4,7,10-hexadecatetraenoylcoa + NADPH(4-) -> 3,7,10-hexadecatrienoylcoa + NADP(3-)  (peroxisome)
   Genes: HGNC:2754

367. isomerization(C16:3)x (FAOXC163x)
   3,7,10-hexadecatrienoylcoa -> 2,7,10-hexadecatrienoylcoa  (peroxisome)
   Genes: HGNC:14601 or HGNC:3247

368. fatty acid beta oxidation(C18:4-->C16:4)x (FAOXC184C164x)
   coenzyme A(4-) + water + NAD(1-) + dioxygen + (6Z,9Z,12Z,15Z)-octadecatetraenoyl-CoA(4-) -> 4,7,10,13-hexadecatetraenoylcoa + acetyl-CoA(4-) + hydrogen peroxide + proton + NADH(2-)  (peroxisome)
   Genes: HGNC:119 and HGNC:3247 and HGNC:5213 and HGNC:82

369. fatty acid beta oxidation(C16:4-->C16:5)x (FAOXC164C165x)
   4,7,10,13-hexadecatetraenoylcoa + dioxygen -> hydrogen peroxide + 2,4,7,10,13-hexadecapentaenoylcoa  (peroxisome)
   Genes: HGNC:119

370. fatty acid beta oxidation(C16:5-->C16:4)x (FAOXC165C164x)
   proton + 2,4,7,10,13-hexadecapentaenoylcoa + NADPH(4-) -> 3,7,10,13-hexadecatetraenoylcoa + NADP(3-)  (peroxisome)
   Genes: HGNC:2754

371. isomerization(C16:4)x (FAOXC164x)
   3,7,10,13-hexadecatetraenoylcoa -> 2,7,10,13-hexadecatetraenoylcoa  (peroxisome)
   Genes: HGNC:14601 or HGNC:3247

372. fatty acid beta xoidation(C20:1-->C18:1)x (FAOXC201C181x)
   coenzyme A(4-) + 11-eicosenoylcoa + water + NAD(1-) + dioxygen -> acetyl-CoA(4-) + hydrogen peroxide + proton + NADH(2-) + oleoyl-CoA(4-)  (peroxisome)
   Genes: HGNC:119 and HGNC:3247 and HGNC:5213 and HGNC:82

373. fatty acid beta oxidation(C20:5-->C18:4)x (FAOXC205C184x)
   coenzyme A(4-) + 2,5,8,11,14-eicosapentaenoylcoa + water + NAD(1-) -> 3,6,9,12-octadecatetraenoylcoa + acetyl-CoA(4-) + proton + NADH(2-)  (peroxisome)
   Genes: HGNC:3247 and HGNC:5213 and HGNC:82

374. isomerization(C18:4)x (FAOXC184x)
   3,6,9,12-octadecatetraenoylcoa -> 2,6,9,12-octadecatetraenoylcoa  (peroxisome)
   Genes: HGNC:14601 or HGNC:3247

375. fatty acid beta oxidation(C22:1-->C20:1)x (FAOXC221C201x)
   coenzyme A(4-) + 13-docosenoylcoa + water + NAD(1-) + dioxygen -> acetyl-CoA(4-) + 11-eicosenoylcoa + hydrogen peroxide + proton + NADH(2-)  (peroxisome)
   Genes: HGNC:119 and HGNC:3247 and HGNC:5213 and HGNC:82

376. fatty acid beta oxidation(C22:5-->C20:4)x (FAOXC225C204x)
   2,7,10,13,16-docosapentenoylcoa + coenzyme A(4-) + water + NAD(1-) -> acetyl-CoA(4-) + 5,8,11,14-eicosatetraenoylcoa + proton + NADH(2-)  (peroxisome)
   Genes: HGNC:3247 and HGNC:5213 and HGNC:82

377. fatty acid beta oxidation(C20:4-->C20:5)x (FAOXC204C205x)
   5,8,11,14-eicosatetraenoylcoa + dioxygen -> 2,5,8,11,14-eicosapentaenoylcoa + hydrogen peroxide  (peroxisome)
   Genes: HGNC:119

378. fatty acid beta oxidation(C22-->C20)x (FAOXC22C20x)
   coenzyme A(4-) + behenoyl-CoA(4-) + water + NAD(1-) + dioxygen -> acetyl-CoA(4-) + icosanoyl-CoA + hydrogen peroxide + proton + NADH(2-)  (peroxisome)
   Genes: HGNC:119 and HGNC:3247 and HGNC:5213 and HGNC:82

379. fatty acid beta oxidation(C24:1-->C22:1)x (FAOXC241C221x)
   coenzyme A(4-) + water + NAD(1-) + (15Z)-tetracosenoyl-CoA(4-) + dioxygen -> acetyl-CoA(4-) + 13-docosenoylcoa + hydrogen peroxide + proton + NADH(2-)  (peroxisome)
   Genes: (HGNC:10606 and HGNC:119 and HGNC:5213) or (HGNC:119 and HGNC:5213 and HGNC:82)

380. Fatty acid beta oxidation(C24-->C22)x (FAOXC24C22x)
   coenzyme A(4-) + water + tetracosanoyl-CoA(4-) + NAD(1-) + dioxygen -> acetyl-CoA(4-) + behenoyl-CoA(4-) + hydrogen peroxide + proton + NADH(2-)  (peroxisome)
   Genes: HGNC:119 and HGNC:3247 and HGNC:5213 and HGNC:82

381. Beta oxidation of long chain fatty acid (FAOXC220200x)
   coenzyme A(4-) + behenoyl-CoA(4-) + water + NAD(1-) + dioxygen -> acetyl-CoA(4-) + icosanoyl-CoA + hydrogen peroxide + proton + NADH(2-)  (peroxisome)
   Genes: (HGNC:10606 and HGNC:119 and (HGNC:3247 or HGNC:5213)) or (HGNC:119 and (HGNC:3247 or HGNC:5213) and HGNC:82)

382. fatty acid beta oxidation(C6DC-->C4DC)x (FAOXC6DCC4DCx)
   adipoyl-CoA + coenzyme A(4-) + water + NAD(1-) + dioxygen -> acetyl-CoA(4-) + hydrogen peroxide + proton + NADH(2-) + succinyl-CoA(5-)  (peroxisome)
   Genes: HGNC:119 and HGNC:3247 and HGNC:5213 and HGNC:82

383. production of succinyl carnitine (SUCCCROT)
   (R)-carnitine + succinyl-CoA(5-) <-> succinyl carnitine + coenzyme A(4-)  (peroxisome)
   Genes: HGNC:2366

384. production of suberyl carnitine (SUBERCROT)
   (R)-carnitine + suberylcoa <-> suberyl carnitine + coenzyme A(4-)  (peroxisome)
   Genes: HGNC:2366

385. Beta oxidation of long chain fatty acid (FAOXC101_4Zx)
   coenzyme A(4-) + water + NAD(1-) + NADPH(4-) + dioxygen + cis-dec-4-enoyl-CoA -> acetyl-CoA(4-) + hydrogen peroxide + NADH(2-) + NADP(3-) + octanoyl-CoA(4-)  (peroxisome)
   Genes: (HGNC:10606 and HGNC:119 and HGNC:2754 and (HGNC:3247 or HGNC:5213)) or (HGNC:119 and HGNC:2754 and (HGNC:3247 or HGNC:5213) and HGNC:82)

386. Beta oxidation of fatty acid (FAOXC102_4Z_7Zx)
   coenzyme A(4-) + water + NAD(1-) + NADPH(4-) + dioxygen + C10:2 fatty acyl-coa, derived from C18:3 -> acetyl-CoA(4-) + hydrogen peroxide + NADH(2-) + NADP(3-) + cis-3-octenoyl-CoA(4-)  (peroxisome)
   Genes: (HGNC:10606 and HGNC:119 and HGNC:2754 and (HGNC:3247 or HGNC:5213)) or (HGNC:119 and HGNC:2754 and (HGNC:3247 or HGNC:5213) and HGNC:82)

387. Beta oxidation of long chain fatty acid (FAOXC120100x)
   coenzyme A(4-) + lauroyl-CoA(4-) + water + NAD(1-) + dioxygen -> acetyl-CoA(4-) + decanoyl-CoA(4-) + hydrogen peroxide + proton + NADH(2-)  (peroxisome)
   Genes: (HGNC:10606 and HGNC:119 and (HGNC:3247 or HGNC:5213)) or (HGNC:119 and (HGNC:3247 or HGNC:5213) and HGNC:82)

388. Beta oxidation of long chain fatty acid (FAOXC122_3Z_6Zx)
   coenzyme A(4-) + water + NAD(1-) + C12:2 fatty acyl-coa, derived from C18:3 -> acetyl-CoA(4-) + proton + NADH(2-) + cis-dec-4-enoyl-CoA  (peroxisome)
   Genes: (HGNC:10606 and (HGNC:3247 or HGNC:5213)) or ((HGNC:3247 or HGNC:5213) and HGNC:82)

389. Beta oxidation of fatty acid (FAOXC123_3Z_6Z_9Zx)
   coenzyme A(4-) + water + NAD(1-) + C12:3 fatty acyl-coa, derived from C18:3 -> acetyl-CoA(4-) + proton + NADH(2-) + C10:2 fatty acyl-coa, derived from C18:3  (peroxisome)
   Genes: (HGNC:10606 and (HGNC:3247 or HGNC:5213)) or ((HGNC:3247 or HGNC:5213) and HGNC:82)

390. Beta oxidation of long chain fatty acid (FAOXC140120x)
   coenzyme A(4-) + water + NAD(1-) + dioxygen + myristoyl-CoA(4-) -> acetyl-CoA(4-) + lauroyl-CoA(4-) + hydrogen peroxide + proton + NADH(2-)  (peroxisome)
   Genes: (HGNC:10606 and HGNC:119 and (HGNC:3247 or HGNC:5213)) or (HGNC:119 and (HGNC:3247 or HGNC:5213) and HGNC:82)

391. Beta oxidation of long chain fatty acid (FAOXC142_5Z_8Zx)
   coenzyme A(4-) + water + NAD(1-) + dioxygen + C14:2 fatty acyl-coa, derived from C18:3 -> acetyl-CoA(4-) + hydrogen peroxide + proton + NADH(2-) + C12:2 fatty acyl-coa, derived from C18:3  (peroxisome)
   Genes: (HGNC:10606 and HGNC:119 and (HGNC:3247 or HGNC:5213)) or (HGNC:119 and (HGNC:3247 or HGNC:5213) and HGNC:82)

392. Beta oxidation of fatty acid (FAOXC143_5Z_8Z_11Zx)
   coenzyme A(4-) + water + NAD(1-) + dioxygen + C14:3 fatty acyl-coa, derived from C18:3 -> acetyl-CoA(4-) + hydrogen peroxide + proton + NADH(2-) + C12:3 fatty acyl-coa, derived from C18:3  (peroxisome)
   Genes: (HGNC:10606 and HGNC:119 and (HGNC:3247 or HGNC:5213)) or (HGNC:119 and (HGNC:3247 or HGNC:5213) and HGNC:82)

393. Beta oxidation of long chain fatty acid (FAOXC160140x)
   coenzyme A(4-) + water + NAD(1-) + dioxygen + palmitoyl-CoA(4-) -> acetyl-CoA(4-) + hydrogen peroxide + proton + NADH(2-) + myristoyl-CoA(4-)  (peroxisome)
   Genes: (HGNC:10606 and HGNC:119 and (HGNC:3247 or HGNC:5213)) or (HGNC:119 and (HGNC:3247 or HGNC:5213) and HGNC:82)

394. EC:1.3.3.6 (r1444)
   dioxygen + myristoyl-CoA(4-) -> trans-tetradec-2-enoyl-CoA(4-) + hydrogen peroxide  (peroxisome)
   Genes: HGNC:119 or HGNC:121

395. (S)-3-Hydroxytetradecanoyl-CoA hydro-lyase Fatty acid elongation in mitochondria / Fatty acid metabolism EC:4.2.1.17 (r0721)
   trans-tetradec-2-enoyl-CoA(4-) + water -> (S)-3-hydroxytetradecanoyl-CoA(4-)  (peroxisome)
   Genes: HGNC:3151 and HGNC:3247 and HGNC:4801

396. Beta oxidation of long chain fatty acid (FAOXC163_4Z_7Z_10Zx)
   coenzyme A(4-) + water + NAD(1-) + NADPH(4-) + dioxygen + C16:3 fatty acyl-coa, derived from C18:3 -> acetyl-CoA(4-) + hydrogen peroxide + NADH(2-) + NADP(3-) + C14:2 fatty acyl-coa, derived from C18:3  (peroxisome)
   Genes: (HGNC:10606 and HGNC:119 and HGNC:2754 and (HGNC:3247 or HGNC:5213)) or (HGNC:119 and HGNC:2754 and (HGNC:3247 or HGNC:5213) and HGNC:82)

397. Beta oxidation of fatty acid (FAOXC164_4Z_7Z_10Z_13Zx)
   coenzyme A(4-) [peroxisome] + water [peroxisome] + NAD(1-) [peroxisome] + NADPH(4-) [mitochondrion] + dioxygen [peroxisome] + C16:4 fatty acyl-coa, derived from C18:4 [peroxisome] -> acetyl-CoA(4-) [peroxisome] + hydrogen peroxide [peroxisome] + NADH(2-) [peroxisome] + NADP(3-) [peroxisome] + C14:3 fatty acyl-coa, derived from C18:3 [peroxisome]
   Genes: (HGNC:10606 and HGNC:119 and HGNC:2754 and (HGNC:3247 or HGNC:5213)) or (HGNC:119 and HGNC:2754 and (HGNC:3247 or HGNC:5213) and HGNC:82)

398. Beta oxidation of long chain fatty acid (FAOXC183_6Z_9Z_12Zx)
   coenzyme A(4-) + water + gamma-linolenoyl-CoA(4-) + NAD(1-) + dioxygen -> acetyl-CoA(4-) + hydrogen peroxide + proton + NADH(2-) + C16:3 fatty acyl-coa, derived from C18:3  (peroxisome)
   Genes: (HGNC:10606 and HGNC:119 and (HGNC:3247 or HGNC:5213)) or (HGNC:119 and (HGNC:3247 or HGNC:5213) and HGNC:82)

399. Beta oxidation of long chain fatty acid (FAOXC184_3Z_6Z_9Z_12Zx)
   coenzyme A(4-) + water + NAD(1-) + C18:4 fatty acyl-coa -> acetyl-CoA(4-) + proton + NADH(2-) + C16:3 fatty acyl-coa, derived from C18:3  (peroxisome)
   Genes: (HGNC:10606 and (HGNC:3247 or HGNC:5213)) or ((HGNC:3247 or HGNC:5213) and HGNC:82)

400. Beta oxidation of fatty acid (FAOXC184_6Z_9Z_12Z_15Zx)
   coenzyme A(4-) + water + NAD(1-) + dioxygen + (6Z,9Z,12Z,15Z)-octadecatetraenoyl-CoA(4-) -> acetyl-CoA(4-) + hydrogen peroxide + proton + NADH(2-) + C16:4 fatty acyl-coa, derived from C18:4  (peroxisome)
   Genes: (HGNC:10606 and HGNC:119 and (HGNC:3247 or HGNC:5213)) or (HGNC:119 and (HGNC:3247 or HGNC:5213) and HGNC:82)

401. Beta oxidation of fatty acid (FAOXC185_3Z_6Z_9Z_12Z_15Zx)
   coenzyme A(4-) + water + NAD(1-) + C18:5 fatty acyl-coa, derived from C20:5 -> acetyl-CoA(4-) + proton + NADH(2-) + C16:4 fatty acyl-coa, derived from C18:4  (peroxisome)
   Genes: (HGNC:10606 and (HGNC:3247 or HGNC:5213)) or ((HGNC:3247 or HGNC:5213) and HGNC:82)

402. Beta oxidation of long chain fatty acid (FAOXC201181x)
   coenzyme A(4-) + water + NAD(1-) + dioxygen + (11Z)-eicosenoyl-CoA(4-) -> acetyl-CoA(4-) + hydrogen peroxide + proton + NADH(2-) + oleoyl-CoA(4-)  (peroxisome)
   Genes: (HGNC:10606 and HGNC:119 and (HGNC:3247 or HGNC:5213)) or (HGNC:119 and (HGNC:3247 or HGNC:5213) and HGNC:82)

403. Beta oxidation of long chain fatty acid (FAOXC204_5Z_8Z_11Z_14Zx)
   arachidonoyl-CoA(4-) + coenzyme A(4-) + water + NAD(1-) + dioxygen -> acetyl-CoA(4-) + hydrogen peroxide + proton + NADH(2-) + C18:4 fatty acyl-coa  (peroxisome)
   Genes: (HGNC:10606 and HGNC:119 and (HGNC:3247 or HGNC:5213)) or (HGNC:119 and (HGNC:3247 or HGNC:5213) and HGNC:82)

404. Beta oxidation of fatty acid (FAOXC205_5Z_8Z_11Z_14Z_17Zx)
   coenzyme A(4-) + water + NAD(1-) + dioxygen + (5Z,8Z,11Z,14Z,17Z)-icosapentaenoyl-CoA(4-) -> acetyl-CoA(4-) + hydrogen peroxide + proton + NADH(2-) + C18:5 fatty acyl-coa, derived from C20:5  (peroxisome)
   Genes: (HGNC:10606 and HGNC:119 and (HGNC:3247 or HGNC:5213)) or (HGNC:119 and (HGNC:3247 or HGNC:5213) and HGNC:82)

405. Beta oxidation of long chain fatty acid (FAOXC221201x)
   coenzyme A(4-) + water + NAD(1-) + dioxygen + erucoyl-CoA(4-) -> acetyl-CoA(4-) + hydrogen peroxide + proton + NADH(2-) + (11Z)-eicosenoyl-CoA(4-)  (peroxisome)
   Genes: (HGNC:10606 and HGNC:119 and (HGNC:3247 or HGNC:5213)) or (HGNC:119 and (HGNC:3247 or HGNC:5213) and HGNC:82)

406. Beta oxidation of long chain fatty acid (FAOXC225_4Z_7Z_10Z_13Z_16Zx)
   coenzyme A(4-) + docosa-4,7,10,13,16-pentaenoyl coenzyme A + water + NAD(1-) + NADPH(4-) + dioxygen -> acetyl-CoA(4-) + arachidonoyl-CoA(4-) + hydrogen peroxide + NADH(2-) + NADP(3-)  (peroxisome)
   Genes: (HGNC:10606 and HGNC:119 and HGNC:2754 and (HGNC:3247 or HGNC:5213)) or (HGNC:119 and HGNC:2754 and (HGNC:3247 or HGNC:5213) and HGNC:82)

407. RE2985 (RE2985X)
   arachidonoyl-CoA(4-) + dioxygen -> 2-trans-cis,cis,cis,cis-4,8,11,14-eicosapentaenoyl-CoA + hydrogen peroxide  (peroxisome)
   Genes: HGNC:119 or HGNC:120 or HGNC:121

408. Beta oxidation of long chain fatty acid (FAOXC241221x)
   coenzyme A(4-) + water + NAD(1-) + (15Z)-tetracosenoyl-CoA(4-) + dioxygen -> acetyl-CoA(4-) + hydrogen peroxide + proton + NADH(2-) + erucoyl-CoA(4-)  (peroxisome)
   Genes: (HGNC:10606 and HGNC:119 and (HGNC:3247 or HGNC:5213)) or (HGNC:119 and (HGNC:3247 or HGNC:5213) and HGNC:82)

409. thioesterification of succinyl coa for release into cytosol (SUCCOAPET), EC 3.1.2.3
   water + succinyl-CoA(5-) -> coenzyme A(4-) + proton + succinate(2-)  (peroxisome)
   Genes: HGNC:15919 or HGNC:19748

410. transport of Dodecanedioic acid by diffusion (C12DCTD)
   dodecanedioic acid [peroxisome] <-> dodecanedioic acid [cytoplasm]

411. thioesterification of sebacoylcoa for release into cytosol (SEBCOAPET)
   water + sebacoylcoa -> coenzyme A(4-) + proton + sebacic acid  (peroxisome)
   Genes: HGNC:15919

412. transport of sebacic acid into cytosol (diffusion) (SEBACIDTD)
   sebacic acid [peroxisome] <-> sebacic acid [cytoplasm]

413. thioesterification of suberyl coa for release into cytosol (SBCOAACOTx)
   water + suberylcoa -> coenzyme A(4-) + proton + suberic acid  (peroxisome)
   Genes: HGNC:15919

414. transport of suberic acid into cytosol (diffusion) (SUBEACTD)
   suberic acid [peroxisome] <-> suberic acid [cytoplasm]

415. Palmitoyl-CoA:L-carnitine O-palmitoyltransferase Fatty acid metabolism EC:2.3.1.21 (r0440)
   (R)-carnitine + linoleoyl-CoA -> O-linoelaidylcarnitine + coenzyme A(4-)  (peroxisome)

416. fatty acid beta oxidation(C22:6-->C22:5)x (FAOXC226C225x)
   2,4,7,10,13,16-docosahexenoylcoa + proton + NADPH(4-) -> 3,7,10,13,16-docosapentenoylcoa + NADP(3-)  (peroxisome)
   Genes: HGNC:2754

417. isomerization(C22:5)x (FAOXC225x)
   3,7,10,13,16-docosapentenoylcoa -> 2,7,10,13,16-docosapentenoylcoa  (peroxisome)
   Genes: HGNC:14601 or HGNC:3247

418. RE2997 (RE2997X)
   gamma-linolenoyl-CoA(4-) + dioxygen -> 2E,6Z,9Z,12Z-octadecatetraenoyl-CoA + hydrogen peroxide  (peroxisome)
   Genes: HGNC:119 or HGNC:120 or HGNC:121

419. RE2990 (RE2990X)
   2E,6Z,9Z,12Z-octadecatetraenoyl-CoA + water <-> 3(S)-hydroxy-6Z,9Z,12Z-octadecatrienoyl-CoA  (peroxisome)
   Genes: HGNC:3247